One subsystem of Path2Models BMID000000142214, a genome-scale metabolic model of Vibrio cholerae serotype O1 (strain ATCC 39541 / Ogawa 395 / O395): 7 reactions and 14 genes.
The model assigns no subsystems; reactions are grouped by the KEGG pathway of their KEGG reaction, so a group may be only a fragment of its pathway. Arrows are two-way because the pipeline did not curate directions.

- D-xylulose 5-phosphate(2-) ⇌ D-ribulose 5-phosphate(2-) in the intracellular. D-Ribulose-5-phosphate 3-epimerase (EC 5.1.3.1), encoded by VC395_2738 or MetaCyc_GI4W_2262_MONOMER.
- H(+) + diphosphate(3-) + UDP-D-glucose(2-) ⇌ H(+) + UTP (3-) + alpha-D-glucose 1-phosphate(2-) in the intracellular. UTP:alpha-D-glucose-1-phosphate uridylyltransferase (EC 2.7.7.9), encoded by VC395_0439 or MetaCyc_GI4W_2808_MONOMER.
- H2O + UDP-D-glucose(2-) + 2 NAD(+) ⇌ 3 H(+) + 2 NADH(2-) + UDP-alpha-D-glucuronate(3-) in the intracellular. UDP-glucose:NAD+ 6-oxidoreductase (EC 1.1.1.22), encoded by VC395_A0535 or MetaCyc_GI4W_3580_MONOMER.
- H2O + NADP(+) + 2,5-dioxopentanoate ⇌ 2 H(+) + 2-oxoglutarate + NADPH in the intracellular. 2,5-dioxopentanoate:NADP+ 5-oxidoreductase (EC 1.2.1.-, 1.2.1.26, 1.2.1.3), encoded by VC395_0836 or VC395_1934.
- D-xylulose 5-phosphate(2-) ⇌ L-ribulose 5-phosphate(2-) in the intracellular. L-ribulose-5-phosphate 4-epimerase (EC 5.1.3.4), encoded by VC395_A0281 or MetaCyc_GI4W_3845_MONOMER.
- L-xylulose 5-phosphate(2-) ⇌ L-ribulose 5-phosphate(2-) in the intracellular. L-ribulose-5-phosphate 3-epimerase (EC 5.-.-.-, 5.1.3.1, 5.1.3.22), encoded by VC395_A0278 or MetaCyc_GI4W_3848_MONOMER.
- H(+) + 3-dehydro-L-gulonate 6-phosphate ⇌ L-xylulose 5-phosphate(2-) + CO(2) in the intracellular. 3-dehydro-L-gulonate-6-phosphate carboxy-lyase (EC 4.1.1.85), encoded by VC395_A0279 or MetaCyc_GI4W_3847_MONOMER.

Genes: VC395_2738, MetaCyc_GI4W_2262_MONOMER, VC395_A0278, MetaCyc_GI4W_3848_MONOMER, VC395_0439, MetaCyc_GI4W_2808_MONOMER, VC395_A0535, MetaCyc_GI4W_3580_MONOMER, VC395_0836, VC395_1934, VC395_A0281, MetaCyc_GI4W_3845_MONOMER, VC395_A0279, MetaCyc_GI4W_3847_MONOMER

Subsystem: Pentose and glucuronate interconversions